Valine, leucine, and isoleucine metabolism in Acinetobacter baumannii OIFC032
Subsystem of AGORA2 Acinetobacter baumannii OIFC032, a genome-scale metabolic model of Acinetobacter baumannii OIFC032, version 2.01. It holds 36 reactions and 45 genes.

- (S)-3-Hydroxyisobutyryl-CoA + H2O -> 3-hydroxy-2-methylpropanoate + CoA + H+ in the cytosol. 3-hydroxyisobutyryl-CoA hydrolase (EC 3.1.2.4), encoded by ACIN5032_RS04985 or ACIN5032_RS12370. MetaNetX MNXR32754.
- 3-hydroxy-2-methylpropanoate + NAD+ -> 2-methyl-3-oxopropanoate + H+ + NADH in the cytosol. 3 hydroxyisobutyrate dehydrogenase (EC 1.1.1.31), encoded by ACIN5032_RS04965 or (ACIN5032_RS10780 or ACIN5032_RS18680 or ACIN5032_RS05920 or ACIN5032_RS15170 or ACIN5032_RS11260). MetaNetX MNXR2960.
- 2-methyl-3-oxopropanoate + CoA + NAD+ -> CO2 + NADH + Propanoyl-CoA in the cytosol. methylmalonate-semialdehyde dehydrogenase (EC 1.2.1.27), encoded by ACIN5032_RS04960 or ACIN5032_RS15625. MetaNetX MNXR3609.
- 2 isobutyryl-CoA(4-) + O2 -> 2 2-Methylprop-2-enoyl-CoA + 2 H2O in the cytosol. acyl-CoA dehydrogenase (Isobutiryl-CoA) (EC 1.3.8.1), encoded by ACIN5032_RS11220 or ACIN5032_RS15165 or ACIN5032_RS09775 or ACIN5032_RS04975 or ACIN5032_RS11275. MetaNetX MNXR428.
- FAD + isobutyryl-CoA(4-) <-> 2-Methylprop-2-enoyl-CoA + FADH2 in the cytosol. 2-Methylpropanoyl-coa[c]:(acceptor) 2,3-oxidoreductase (EC 1.3.8.1, 1.3.8.7, 1.3.99.12), encoded by ACIN5032_RS12595. MetaNetX MNXR81485.
- (R)-2,3-Dihydroxy-3-methylbutanoate -> 3-methyl-2-oxobutanoate + H2O in the cytosol. dihydroxy-acid dehydratase (2,3-dihydroxy-3-methylbutanoate) (EC 4.2.1.9), encoded by 903890.3.551.peg. MetaNetX MNXR68691.
- 3-Carboxy-3-hydroxy-4-methylpentanoate + CoA + H+ <-> 3-methyl-2-oxobutanoate + Acetyl-CoA + H2O in the cytosol. 3-methyl-2-oxobutanoate synthase (EC 2.3.3.13, 4.1.3.12), encoded by 903890.3.849.peg. MetaNetX MNXR3135.
- 2-Oxoglutarate + L-valine <-> 3-methyl-2-oxobutanoate + L-glutamate in the cytosol. Valine Transaminase (EC 2.6.1.42, 2.6.1.6), encoded by 903890.3.1826_18.peg. KEGG R01214; MetaNetX MNXR96230.
- 2-Oxoglutarate + L-isoleucine <-> 3-methyl-2-oxopentanoate + L-glutamate in the cytosol. Isoleucine Transaminase (EC 2.6.1.42), encoded by 903890.3.1826_18.peg. Rhea 24804; KEGG R02199; MetaNetX MNXR96228.
- 3-methyl-2-oxopentanoate + CoA + NAD+ -> 2-methylbutanoyl-CoA(4-) + CO2 + NADH in the cytosol. 2-oxoisovalerate dehydrogenase (acylating; 3-methyl-2-oxopentanoate) (EC 1.2.1.25), no gene assigned. MetaNetX MNXR79602.
- 2-methylbutanoyl-CoA(4-) + FAD <-> 2-methylcrotonoyl-CoA(4-) + FADH2 in the cytosol. (S)-2-methylbutanoyl-coa[c]:acceptor 2,3-oxidoreductase (EC 1.3.8.1, 1.3.8.7, 1.3.99.12), encoded by ACIN5032_RS12595. MetaNetX MNXR81481.
- 2 2-methylbutanoyl-CoA(4-) + O2 -> 2 2-methylcrotonoyl-CoA(4-) + 2 H2O in the cytosol. (S)-2-methylbutanoyl-CoA:oxygen 2,3-oxidoreductase (EC 1.3.8.1), encoded by (ACIN5032_RS05015 or ACIN5032_RS19460 or ACIN5032_RS16075 or ACIN5032_RS16350 or ACIN5032_RS19235 or ACIN5032_RS13885) or (ACIN5032_RS11220 or ACIN5032_RS15165 or ACIN5032_RS09775 or ACIN5032_RS04975 or ACIN5032_RS11275). MetaNetX MNXR79601.
- 2-Oxoglutarate + L-leucine <-> 4-methyl-2-oxopentanoate + L-glutamate in the cytosol. Leucine Transaminase (EC 2.6.1.42, 2.6.1.6, 2.6.1.67), encoded by 903890.3.1826_18.peg. Rhea 18324; KEGG R01090; MetaNetX MNXR96229.
- 4-methyl-2-oxopentanoate + CoA + NAD+ <-> CO2 + Isovaleryl-CoA + NADH in the cytosol. 2-oxoisovalerate dehydrogenase (acylating; 4-methyl-2-oxopentaoate) (EC 1.2.1.25), no gene assigned. MetaNetX MNXR3955.
- FAD + Isovaleryl-CoA <-> 3-methylbut-2-enoyl-CoA(4-) + FADH2 in the cytosol. 3-Methylbutanoyl-CoA:(acceptor) 2,3-oxidoreductase (EC 1.3.8.4), encoded by ACIN5032_RS11350. MetaNetX MNXR81484.
- 3-methylbut-2-enoyl-CoA(4-) + ATP + Bicarbonate <-> trans-3-methylglutaconyl-CoA(5-) + ADP + H+ + phosphate in the cytosol. Methylcrotonyl-CoA carboxylase (EC 6.4.1.4), encoded by ACIN5032_RS11335 or (ACIN5032_RS11345 and unknown gene). MetaNetX MNXR3438.
- Hydroxymethylglutaryl-CoA <-> trans-3-methylglutaconyl-CoA(5-) + H2O in the cytosol. (S)-3-Hydroxy-3-methylglutaryl-CoA hydro-lyase (EC 4.2.1.18), encoded by ACIN5032_RS11340. MetaNetX MNXR3519.
- D-erythro-3-Methylmalate + NAD+ -> 2-Oxobutanoate + CO2 + NADH in the cytosol. (2R,3S)-3-methylmalate:NAD+ oxidoreductase, encoded by 903890.3.794.peg.
- 2-Oxobutanoate + Hydroxy ethyl Thiamin diphosphate <-> (S)-2-Aceto-2-hydroxybutanoate + Thiamine diphosphate in the cytosol. (S)-2-Aceto-2-hydroxybutanoate pyruvate-lyase (carboxylating) (EC 2.2.1.6), encoded by 903890.3.899_6.peg or 903890.3.900_7.peg. MetaNetX MNXR79679.
- (S)-2-Aceto-2-hydroxybutanoate <-> (R)-3-Hydroxy-3-methyl-2-oxopentanoate in the cytosol. (S)-2-Aceto-2-hydroxybutanoate isomerase (EC 1.1.1.86, 5.4.99.3), encoded by ACIN5032_RS07005. MetaNetX MNXR76597.
- (R)-2,3-Dihydroxy-3-methylpentanoate + NADP+ <-> (R)-3-Hydroxy-3-methyl-2-oxopentanoate + H+ + NADPH in the cytosol. (R)-2,3-Dihydroxy-3-methylpentanoate:NADP+ oxidoreductase (EC 1.1.1.86), encoded by ACIN5032_RS07005. MetaNetX MNXR83171.
- (S)-2-Aceto-2-hydroxybutanoate + H+ + NADPH <-> (R)-2,3-Dihydroxy-3-methylpentanoate + NADP+ in the cytosol. ketol-acid reductoisomerase (2-Acetolactate) (EC 1.1.1.86), encoded by 903890.3.901.peg.
- (R)-2,3-Dihydroxy-3-methylpentanoate -> 3-methyl-2-oxopentanoate + H2O in the cytosol. Dihydroxy-acid dehydratase (2,3-dihydroxy-3-methylpentanoate) (EC 4.2.1.9), encoded by 903890.3.551.peg. MetaNetX MNXR79704.
- H+ + Pyruvate + Thiamine diphosphate -> CO2 + Hydroxy ethyl Thiamin diphosphate in the cytosol. pyruvatethiamin diphosphate acetaldehydetransferase (EC 2.2.1.6), encoded by ACIN5032_RS16805 or (ACIN5032_RS07000 and ACIN5032_RS06995) or ACIN5032_RS20810. MetaNetX MNXR73600.
- (S)-2-Acetolactate + Thiamine diphosphate <-> Hydroxy ethyl Thiamin diphosphate + Pyruvate in the cytosol. 2-Acetolactate pyruvate-lyase (carboxylating) (EC 2.2.1.6), encoded by 903890.3.899_6.peg or 903890.3.900_7.peg. MetaNetX MNXR70454.
- S-Acetyldihydrolipoamide + Thiamine diphosphate -> Hydroxy ethyl Thiamin diphosphate + lipoamide in the cytosol. Lipoamide synthase (EC 1.2.4.1), encoded by ACIN5032_RS20810. MetaNetX MNXR79609.
- 3-Carboxy-2-hydroxy-4-methylpentanoate + NAD+ <-> 3-Carboxy-4-methyl-2-oxopentanoate + H+ + NADH in the cytosol. 3-isopropylmalate dehydrogenase (EC 1.1.1.85), encoded by 903890.3.794.peg. MetaNetX MNXR3132.
- 3-Carboxy-4-methyl-2-oxopentanoate + H+ -> 4-methyl-2-oxopentanoate + CO2 in the cytosol. 2-Oxo-4-methyl-3-carboxypentanoate decarboxylation (EC 1.1.1.85), no gene assigned. MetaNetX MNXR3962.
- 3-Carboxy-2-hydroxy-4-methylpentanoate <-> 2-Isopropylmaleate + H2O in the cytosol. 3-isopropylmalate dehydratase (EC 4.2.1.33), encoded by 903890.3.791_15.peg or 903890.3.792_16.peg. MetaNetX MNXR3134.
- 2-Isopropylmaleate + H2O <-> 3-Carboxy-3-hydroxy-4-methylpentanoate in the cytosol. 2-isopropylmalate hydratase (EC 4.2.1.33), encoded by 903890.3.791_15.peg or 903890.3.792_16.peg. MetaNetX MNXR3133.
- (R)-2,3-Dihydroxy-3-methylbutanoate + NADP+ <-> (S)-2-Acetolactate + H+ + NADPH in the cytosol. ketol-acid reductoisomerase (2,3-dihydroxy-3-methylbutanoate) (EC 1.1.1.86), encoded by 903890.3.901.peg. MetaNetX MNXR69294.
- (S)-2-Acetolactate <-> 2-Oxo-3-hydroxyisovalerate in the cytosol. (S)-2-Acetolactate isomerase (EC 5.4.99.3, 1.1.1.86), encoded by 903890.3.901.peg. MetaNetX MNXR74397.
- (R)-2,3-Dihydroxy-3-methylbutanoate + NADP+ <-> 2-Oxo-3-hydroxyisovalerate + H+ + NADPH in the cytosol. ketol-acid reductoisomerase (2,3-dihydroxy-3-methylbutanoate) (EC 1.1.1.86), encoded by 903890.3.901.peg. MetaNetX MNXR74267.
- 2-methylacetoacetyl-CoA(4-) + CoA -> Acetyl-CoA + Propanoyl-CoA in the cytosol. 2-Methylacetyl-CoA thiolase (EC 2.3.1.16), encoded by ACIN5032_RS14720 or ACIN5032_RS18675 or ACIN5032_RS18630 or ACIN5032_RS13065 or ACIN5032_RS05915. MetaNetX MNXR342.
- CoA + 3-oxopropanoate + NAD+ -> Acetyl-CoA + CO2 + NADH in the cytosol. methylmalonate-semialdehyde dehydrogenase (malonic semialdehyde) (EC 1.2.1.27), encoded by ACIN5032_RS04960 or ACIN5032_RS15625. MetaNetX MNXR3607.
- Acetoacetate + Succinyl-CoA -> Acetoacetyl-CoA + Succinate in the cytosol. 3-oxoacid CoA-transferase (Succinyl-CoA: acetoacetate) (EC 2.8.3.5), no gene assigned.

Genes: ACIN5032_RS07005, ACIN5032_RS12595, ACIN5032_RS04985, ACIN5032_RS12370, 903890.3.849.peg, 903890.3.899_6.peg, 903890.3.900_7.peg, ACIN5032_RS16805, ACIN5032_RS07000, ACIN5032_RS06995, ACIN5032_RS20810, ACIN5032_RS05015, ACIN5032_RS19460, ACIN5032_RS16075, ACIN5032_RS16350, ACIN5032_RS19235, ACIN5032_RS13885, ACIN5032_RS11220, ACIN5032_RS15165, ACIN5032_RS09775, ACIN5032_RS04975, ACIN5032_RS11275, ACIN5032_RS11350, 903890.3.901.peg, 903890.3.551.peg, ACIN5032_RS04965, ACIN5032_RS10780, ACIN5032_RS18680, ACIN5032_RS05920, ACIN5032_RS15170, ACIN5032_RS11260, 903890.3.1826_18.peg, 903890.3.794.peg, 903890.3.791_15.peg, 903890.3.792_16.peg, ACIN5032_RS14720, ACIN5032_RS18675, ACIN5032_RS18630, ACIN5032_RS13065, ACIN5032_RS05915, ACIN5032_RS11335, ACIN5032_RS11345, ACIN5032_RS11340, ACIN5032_RS04960, ACIN5032_RS15625